One subsystem of 1234380.3 (emmamglass/PATHGENN), a genome-scale metabolic model of Cutibacterium acnes C1: 4 reactions and 10 genes.
The model file names no subsystems; reactions are grouped by the subsystem or pathway that their identifiers have in BiGG, VMH, KEGG or MetaCyc, so a group may be only a fragment of its pathway.
The model names genes by KEGG entries, such as rru:Rru_A1687. These are probably homologs, not this organism's own genes.

- Inositol 3-phosphate + H2O -> Phosphate + L-Inositol in the cytosol. Myo-Inositol-1(Or 4)-Monophosphatase (EC 3.1.3.25), encoded by rru:Rru_A1687.
- L-Inositol + NAD <-> 2-Inosose + NADH + H+ in the cytosol. myo-Inositol:NAD+ 2-oxidoreductase (EC 1.1.1.18), encoded by ppc:HMPREF9154_0128 or msm:MSMEG_4650 or pacc:PAC1_02410 or kol:Kole_0987.
- Glucose-1-phosphate + TTP <-> PPi + dTDPglucose in the cytosol. Dttp:Alpha-D-Glucose-1-Phosphate Thymidylyltransferase (EC 2.7.7.24), encoded by pac:PPA2288.
- ATP + D-Glucose <-> ADP + H+ + D-glucose-6-phosphate in the cytosol. Hexokinase (EC 2.7.1.1, 2.7.1.2), encoded by lim:L103DPR2_00083 or pak:HMPREF0675_3791 or thep:DYI95_002285 or saca:FFV09_06115.

Genes: ppc:HMPREF9154_0128, msm:MSMEG_4650, pacc:PAC1_02410, kol:Kole_0987, rru:Rru_A1687, pac:PPA2288, lim:L103DPR2_00083, pak:HMPREF0675_3791, thep:DYI95_002285, saca:FFV09_06115

Subsystem: Streptomycin biosynthesis